W292_S349.asm1 (Gibbons-Lab/2023_cdiff_venturelli): Glycolysis / Gluconeogenesis
Organism: an organism or community that the file does not name
29 reactions and 39 genes.
The model file names no subsystems; reactions are grouped by the subsystem or pathway that their identifiers have in BiGG, VMH, KEGG or MetaCyc, so a group may be only a fragment of its pathway.

- H2O + Salicin 6-phosphate ⇌ 2-(Hydroxymethyl)phenol + D-Glucose 6-phosphate in the cytosol. 6-phospho-beta-glucosidase (EC 3.2.1.86), encoded by W292_S349_k141_95_162.
- D-Glucose 6-phosphate + H2O → D-Glucose + Phosphate in the cytosol. Glucose-6-phosphate phosphatase (EC 3.1.3.58, 3.1.3.9), encoded by W292_S349_k141_59_23.
- Alpha D-glucose ⇌ D-Glucose in the cytosol. GalMr_2, encoded by W292_S349_k141_45_25.
- ATP + D-Glucose → ADP + D-Glucose 6-phosphate + H+ in the cytosol. Hexokinase (D-glucose:ATP) (EC 2.7.1.1, 2.7.1.2), encoded by W292_S349_k141_67_264 or W292_S349_k141_99_167.
- D-Glucose 6-phosphate ⇌ D-Fructose 6-phosphate in the cytosol. Glucose-6-phosphate isomerase (EC 5.3.1.9), encoded by W292_S349_k141_43_112.
- ATP + D-Fructose 6-phosphate → ADP + D-Fructose 1,6-bisphosphate + H+ in the cytosol. Phosphofructokinase (EC 2.7.1.11), encoded by W292_S349_k141_43_186 or W292_S349_k141_89_85.
- D-Fructose 1,6-bisphosphate ⇌ Dihydroxyacetone phosphate + Glyceraldehyde 3-phosphate in the cytosol. Fructose-bisphosphate aldolase (EC 4.1.2.13), encoded by W292_S349_k141_63_56 or W292_S349_k141_89_59.
- Dihydroxyacetone phosphate ⇌ Glyceraldehyde 3-phosphate in the cytosol. Triose-phosphate isomerase (EC 5.3.1.1), encoded by W292_S349_k141_89_12.
- Glyceraldehyde 3-phosphate + NAD+ + Phosphate ⇌ 3-Phospho-D-glyceroyl phosphate + H+ + NADH in the cytosol. Glyceraldehyde-3-phosphate dehydrogenase (EC 1.2.1.12, 1.2.1.59), encoded by W292_S349_k141_60_213 or W292_S349_k141_89_10.
- 3-Phospho-D-glyceroyl phosphate + H+ + NADPH → Glyceraldehyde 3-phosphate + NADP+ + Phosphate in the cytosol. Glyceraldehyde-3-phosphate dehydrogenase (NAD(P)+) (phosphorylating) (EC 1.2.1.13, 1.2.1.59), encoded by W292_S349_k141_60_213 or W292_S349_k141_89_10.
- Glyceraldehyde 3-phosphate + H2O + NADP+ → 3-Phospho-D-glycerate + 2 H+ + NADPH in the cytosol. GD3P2, encoded by W292_S349_k141_63_205.
- 3-Phospho-D-glycerate + ATP ⇌ 3-Phospho-D-glyceroyl phosphate + ADP in the cytosol. Phosphoglycerate kinase (EC 2.7.2.3), encoded by W292_S349_k141_89_11.
- D-Glycerate 2-phosphate ⇌ 3-Phospho-D-glycerate in the cytosol. Phosphoglycerate mutase (EC 5.4.2.1, 5.4.2.11, 5.4.2.12), encoded by W292_S349_k141_60_165 or W292_S349_k141_89_13.
- D-Fructose 1,6-bisphosphate + H2O → D-Fructose 6-phosphate + Phosphate in the cytosol. Fructose-bisphosphatase (EC 3.1.3.11), encoded by W292_S349_k141_67_369 or W292_S349_k141_95_508.
- Alpha-D-glucose 6 phosphate ⇌ D-Fructose 6-phosphate in the cytosol. Glucose-6-phosphateisomerase,glycosome, encoded by W292_S349_k141_43_112.
- D-Glycerate 2-phosphate ⇌ H2O + Phosphoenolpyruvate in the cytosol. Enolase (EC 4.2.1.11), encoded by W292_S349_k141_89_14.
- ADP + H+ + Phosphoenolpyruvate → ATP + Pyruvate in the cytosol. Pyruvate kinase (EC 2.7.1.40), encoded by W292_S349_k141_43_185.
- L-Lactate + NAD+ ⇌ H+ + NADH + Pyruvate in the cytosol. L-lactate dehydrogenase (EC 1.1.1.27), encoded by W292_S349_k141_95_430 or W292_S349_k141_99_97.
- CoA + NAD+ + Pyruvate → Acetyl-CoA + CO2 + NADH in the cytosol. Pyruvate dehydrogenase (EC 1.2.1.51, 1.2.4.1, 1.8.1.4, 2.3.1.12), encoded by W292_S349_k141_66_23 and W292_S349_k141_66_24 and W292_S349_k141_8_149.
- CoA + 2 Oxidized ferredoxin + Pyruvate → Acetyl-CoA + CO2 + 2 Reduced ferredoxin + H+ in the cytosol. Pyruvate-ferredoxin oxidoreductase (EC 1.2.7.1, 1.2.7.11), encoded by W292_S349_k141_14_9 and W292_S349_k141_67_39 and W292_S349_k141_99_125 and W292_S349_k141_99_126.
- ATP + H2O + Pyruvate → AMP + 2 H+ + Phosphoenolpyruvate + Phosphate in the cytosol. Phosphoenolpyruvate synthase (EC 2.7.9.2), encoded by W292_S349_k141_63_207.
- D-Glucose 1-phosphate + H2O → D-Glucose + Phosphate in the cytosol. Glucose-1-phosphatase (EC 3.1.3.10), encoded by W292_S349_k141_67_369.
- Dihydrolipolprotein H2S2X + NAD+ → H+ + Lipoylprotein S2X + NADH in the cytosol. Glycine-cleavage complex (EC 1.8.1.4), encoded by W292_S349_k141_66_21 and W292_S349_k141_8_149.
- ATP + D-Glucose 1-phosphate + H+ → ADPglucose + Diphosphate in the cytosol. Glucose-1-phosphate adenylyltransferase (EC 2.7.7.27), encoded by W292_S349_k141_62_6 or W292_S349_k141_62_7.
- ATP + Alpha D-glucose → ADP + Alpha-D-glucose 6 phosphate + H+ in the cytosol. Glucokinase/hexokinase (glc-A), encoded by W292_S349_k141_67_264 or W292_S349_k141_99_167.
- D-Glucose 1-phosphate ⇌ Alpha-D-glucose 6 phosphate in the cytosol. Phosphoglucomutase (EC 5.4.2.2, 5.4.2.5), encoded by W292_S349_k141_59_7 or W292_S349_k141_67_410 or W292_S349_k141_78_63.
- 2-Oxobutanoate + CoA + Oxidized ferredoxin → CO2 + Reduced ferredoxin + H+ + Propanoyl-CoA in the cytosol. OBFOX, encoded by W292_S349_k141_67_35.
- Glycogen C6H10O5 → Branching glycogen in the cytosol. 1,4-alpha-glucan branching enzyme (glycogen -> bglycogen) (EC 2.4.1.18), encoded by W292_S349_k141_67_197.
- Branching glycogen → Glycogen C6H10O5 in the cytosol. Glycogen debranching enzyme (bglycogen -> glycogen) (EC 2.4.1.18), no gene assigned.